Terpenoid backbone biosynthesis in Salmonella enterica subsp enterica serovar Typhimurium str STm9
Subsystem of AGORA2 Salmonella enterica subsp enterica serovar Typhimurium str STm9, a genome-scale metabolic model of Salmonella enterica subsp enterica serovar Typhimurium str STm9, version 2.01. It holds 19 reactions and 18 genes.

reaction | equation | compartment | EC | gene rule | PMID
1-deoxy-D-xylulose 5-phosphate synthase | Glyceraldehyde 3-phosphate + proton + Pyruvate => Carbon dioxide + 1-deoxy-D-xylulose 5-phosphate | cytosol | 4.1.3.37 | 1218149.3.396.peg | -
1-deoxy-D-xylulose reductoisomerase, reversible | 1-deoxy-D-xylulose 5-phosphate + proton + Nicotinamide adenine dinucleotide phosphate - reduced <=> 2-C-methyl-D-erythritol 4-phosphate + Nicotinamide adenine dinucleotide phosphate | cytosol | 1.1.1.267 | B577_RS44060 or WP_000811905.1 | -
2-C-methyl-D-erythritol 4-phosphate cytidylyltransferase | 2-C-methyl-D-erythritol 4-phosphate + CTP + proton => 4-(cytidine 5-diphospho)-2-C-methyl-D-erythritol + Diphosphate | cytosol | 2.7.7.60 | WP_000741650.1 or B577_RS41700 | -
4-(cytidine 5-diphospho)-2-C-methyl-D-erythritol kinase | 4-(cytidine 5-diphospho)-2-C-methyl-D-erythritol + ATP => 2-phospho-4-(cytidine 5-diphospho)-2-C-methyl-D-erythritol + ADP + proton | cytosol | 2.7.1.148 | B577_RS49690 | -
2-C-methyl-D-erythritol 2,4-cyclodiphosphate synthase | 2-phospho-4-(cytidine 5-diphospho)-2-C-methyl-D-erythritol => 2-C-methyl-D-erythritol 2,4-cyclodiphosphate + CMP | cytosol | 4.6.1.12 | WP_001219245.1 or B577_RS41705 | -
2C-methyl-D-erythritol 2,4 cyclodiphosphate dehydratase | 2-C-methyl-D-erythritol 2,4-cyclodiphosphate + Nicotinamide adenine dinucleotide - reduced => 1-hydroxy-2-methyl-2-(E)-butenyl 4-diphosphate + Water + Nicotinamide adenine dinucleotide | cytosol | 1.17.7.1 | B577_RS38860 | -
1-hydroxy-2-methyl-2-(E)-butenyl 4-diphosphate reductase (dmpp) | 1-hydroxy-2-methyl-2-(E)-butenyl 4-diphosphate + proton + Nicotinamide adenine dinucleotide - reduced => Dimethylallyl diphosphate + Water + Nicotinamide adenine dinucleotide | cytosol | 1.17.1.2 | B577_RS33955 or WP_001166422.1 | -
Dimethylallyl-diphosphate:aspulvinone-E dimethylallyltransferase | Aspulvinone E + 2 Dimethylallyl diphosphate <=> Aspulvinone H + 2 Diphosphate | cytosol | - | B577_RS31980 | -
4-hydroxy-3-methylbut-2-enyl diphosphate reductase (NADP), reversible | 1-hydroxy-2-methyl-2-(E)-butenyl 4-diphosphate + proton + Nicotinamide adenine dinucleotide phosphate - reduced <=> Dimethylallyl diphosphate + Water + Nicotinamide adenine dinucleotide phosphate | cytosol | 1.17.1.2 | WP_001166422.1 or B577_RS33955 | -
dimethylallyl-diphosphate:leachianone-G 2-dimethylallyltransferase | Dimethylallyl diphosphate + Leachianone G <=> Diphosphate + Sophoraflavanone G | cytosol | - | B577_RS32585 | -
dimethylallyl-diphosphate:naringenin 8-dimethylallyltransferase | Dimethylallyl diphosphate + Naringenin <=> Flavaprenin + Diphosphate | cytosol | - | B577_RS34425 or WP_000139639.1 | -
1-hydroxy-2-methyl-2-(E)-butenyl 4-diphosphate reductase (ipdp) | 1-hydroxy-2-methyl-2-(E)-butenyl 4-diphosphate + proton + Nicotinamide adenine dinucleotide - reduced => Water + Isopentenyl diphosphate + Nicotinamide adenine dinucleotide | cytosol | 1.17.1.2 | B577_RS33955 or WP_001166422.1 | -
geranylgeranyltranstransferase | 2-trans,6-trans,10-trans-geranylgeranyl diphosphate(3-) + Isopentenyl diphosphate => all-trans-Pentaprenyl diphosphate + Diphosphate | cytosol | 2.5.1.81 | WP_001047354.1 or B577_RS30945 | -
trans-pentaprenyltranstransferase | Isopentenyl diphosphate + all-trans-Pentaprenyl diphosphate => all-trans-Hexaprenyl diphosphate + Diphosphate | cytosol | 2.5.1.90 | B577_RS30945 or WP_001047354.1 | -
trans-hexaprenyltranstransferase | all-trans-Hexaprenyl diphosphate + Isopentenyl diphosphate => all-trans-Heptaprenyl diphosphate + Diphosphate | cytosol | 2.5.1.30 | B577_RS30945 or WP_001047354.1 | -
all-trans-Heptaprenyltransferase | all-trans-Heptaprenyl diphosphate + Isopentenyl diphosphate => all-trans-Octaprenyl diphosphate + Diphosphate | cytosol | 2.5.1.90 | WP_001047354.1 or B577_RS30945 | -
isopentenyl-diphosphateNAD(P)+ oxidoreductase | 1-hydroxy-2-methyl-2-(E)-butenyl 4-diphosphate + proton + Nicotinamide adenine dinucleotide phosphate - reduced => Water + Isopentenyl diphosphate + Nicotinamide adenine dinucleotide phosphate | cytosol | 1.17.1.2 | B577_RS33955 or WP_001166422.1 | -
S-prenyl-L-cysteine:oxygen oxidoreductase | Water + O2 + Prenyl-L-cysteine => L-cysteine + Hydrogen peroxide + Prenal | cytosol | - | WP_000051472.1 | -
solanesyl-diphosphate:4-hydroxybenzoate nonaprenyltransferase | 4-hydroxybenzoate + all-trans-Nonaprenyl diphosphate; solanesyl diphosphate <=> Nonaprenyl-4-hydroxybenzoate + Diphosphate | cytosol | - | B577_RS31980 | -

Genes: B577_RS49690, B577_RS31980, B577_RS33955, WP_001166422.1, B577_RS44060, WP_000811905.1, 1218149.3.396.peg, WP_001047354.1, B577_RS30945, B577_RS32585, B577_RS38860, WP_001219245.1, B577_RS41705, WP_000741650.1, B577_RS41700, B577_RS34425, WP_000139639.1, WP_000051472.1